Lipopolysaccharide biosynthesis in an organism or community that the file does not name
Subsystem of M_xanthus_model_V5 (BondonMickael/M_xanthus-E_coli-Predation), a genome-scale metabolic model of an organism or community that the file does not name. It holds 14 reactions and 19 genes.
The model file names no subsystems; reactions are grouped by the subsystem or pathway that their identifiers have in BiGG, VMH, KEGG or MetaCyc, so a group may be only a fragment of its pathway.

1. phosphoenolpyruvate:D-arabinose-5-phosphate C-(1-carboxyvinyl)transferase (phosphate-hydrolysing, 2-carboxy-2-oxoethyl-forming) [c] (rxn02331_c), EC 2.5.1.55, 4.1.2.16
   D-Arabinose5-phosphate + H2O + Phosphoenolpyruvate -> 3-Deoxy-D-manno-octulosonate8-phosphate + Phosphate  (cytosol)
   Genes: MXAN_1095
   Rhea 14056, 14054; KEGG R03254; MetaNetX MNXR100934

2. 3-Deoxy-D-manno-octulosonate-8-phosphate 8-phosphohydrolase (rxn02404_c), EC 3.1.3.45
   H2O + 3-Deoxy-D-manno-octulosonate8-phosphate -> KDO + Phosphate  (cytosol)
   Genes: MXAN_1094
   Rhea 11503, 11501; KEGG R03350; MetaNetX MNXR100933, MNXR108110

3. CTP:3-deoxy-D-manno-octulosonate cytidylyltransferase (rxn02405_c), EC 2.7.7.38
   CTP + KDO -> CMP-KDO + PPi  (cytosol)
   Genes: MXAN_1100
   Rhea 23451, 23449; KEGG R03351; MetaNetX MNXR108111

4. CMP-3-deoxy-D-manno-oct-2-ulosonate:(KDO)-lipid IVA 3-deoxy-D-manno-oct-2-ulosonate transferase [c] (rxn03439_c), EC 2.4.99.13
   CMP-KDO + KDO-lipid IV(A) <-> CMP + H+ + kdo2-lipid iva  (cytosol)
   Genes: MXAN_4714
   Rhea 28063, 28065; KEGG R06285, R05074; MetaNetX MNXR101684

5. Endotoxin Synthesis (lauroyl transferase) (rxn06865_c), EC 2.3.1.241, 2.3.1.-
   Dodecanoyl-ACP + kdo2-lipid iva -> ACP + Lauroyl-KDO2-lipid IV(A)  (cytosol)
   Genes: (MXAN_1057 and MXAN_7159) or (MXAN_1057 and MXAN_7159)
   Rhea 28445, 28443; KEGG R05146; MetaNetX MNXR116017, MNXR109353

6. (3R)-3-hydroxymyristoyl-[acyl-carrier protein]:UDP-3-O-[(3R)-3-hydroxymyristoyl]-alpha-D-glucosamine N-acetyltransferase [c] (rxn06723_c), EC 2.3.1.191
   ACP + H+ + UDP-2,3-bis(3-hydroxytetradecanoyl)glucosamine <-> HMA + UDP-3-O-(beta-hydroxymyristoyl)-D-glucosamine  (cytosol)
   Genes: MXAN_4726
   Rhea 17820, 17818; KEGG R04550; MetaNetX MNXR142219, MNXR105007

7. (R)-3-Hydroxytetradecanoly-[acyl-carrier-protein]:UDP-N-acetyl-glucosamine 3-O-(3-hydroxytetradecanoyl)transferase [c] (rxn06729_c), EC 2.3.1.129
   HMA + UDP-N-acetylglucosamine <-> ACP + UDP-3-O-(beta-hydroxymyristoyl)-N-acetylglucosamine  (cytosol)
   Genes: MXAN_3949 and MXAN_3894 and MXAN_6392 and MXAN_4769 and MXAN_6637 and MXAN_4724
   Rhea 13928, 13926; KEGG R04567; MetaNetX MNXR105028

8. UDP-3-O-[(3R)-3-hydroxymyristoyl]-N-acetylglucosamine amidohydrolase [c] (rxn03146_c), EC 3.5.1.108
   H2O + UDP-3-O-(beta-hydroxymyristoyl)-N-acetylglucosamine <-> Acetate + UDP-3-O-(beta-hydroxymyristoyl)-D-glucosamine  (cytosol)
   Genes: MXAN_4967
   Rhea 25210, 25212; KEGG R04587; MetaNetX MNXR138918, MNXR142041

9. CMP-3-deoxy-D-manno-oct-2-ulosonate:lipid IVA 3-deoxy-D-manno-oct-2-ulosonate transferase [c] (rxn03182_c), EC 2.4.99.12
   CMP-KDO + Lipid IV(A) <-> CMP + H+ + KDO-lipid IV(A)  (cytosol)
   Genes: MXAN_4714
   Rhea 28067, 28069; KEGG R04658; MetaNetX MNXR101683

10. ATP:D-glycero-beta-D-manno-heptose 7-phosphate 1-phosphotransferase [c] (rxn03918_c), EC 2.7.1.167
   ATP + D-Glycero-D-manno-heptose7-phosphate -> ADP + D-Glycero-D-manno-heptose1-7-bisphosphate + H+  (cytosol)
   Genes: (MXAN_4710 and MXAN_4709) or (MXAN_4710 and MXAN_4709)
   Rhea 27476; KEGG R05646; MetaNetX MNXR139388, MNXR109732

11. ATP:D-glycero-beta-D-manno-heptose 1-phosphate adenylyltransferase [c] (rxn03916_c), EC 2.7.7.70
   ATP + D-Glycero-D-manno-heptose1-phosphate + H+ -> ADP-D-glycero-D-manno-heptose + PPi  (cytosol)
   Genes: (MXAN_4710 and MXAN_4709) or (MXAN_4710 and MXAN_4709)
   Rhea 27466, 27468; KEGG R05644; MetaNetX MNXR100378, MNXR138483

12. UDP-2,3-bis[(3R)-3-hydroxymyristoyl]-alpha-D-glucosamine 2,3-bis[(3R)-3-hydroxymyristoyl]-beta-D-glucosaminyl 1-phosphate phosphohydrolase [c] (rxn03130_c), EC 3.6.1.54
   H2O + UDP-2,3-bis(3-hydroxytetradecanoyl)glucosamine -> 2 H+ + Lipid X + UMP  (cytosol)
   Genes: MXAN_4723
   Rhea 25216, 25214; KEGG R04549; MetaNetX MNXR105170

13. UDP-2,3-bis(3-hydroxytetradecanoyl)glucosamine:2,3-bis-(3-hydroxytetradecanoyl)-alpha-D-glucosaminyl-1-phosphate 2,3-bis(3-hydroxytetradecanoyl)-glucosaminyltransferase [c] (rxn03159_c), EC 2.4.1.182
   Lipid X + UDP-2,3-bis(3-hydroxytetradecanoyl)glucosamine <-> H+ + Lipid A disaccharide + UDP  (cytosol)
   Genes: MXAN_4718
   Rhea 22671, 22669; KEGG R04606; MetaNetX MNXR101119

14. ATP:2,3,2',3'-tetrakis(3-hydroxytetradecanoyl)-D-glucosaminyl-beta-D-1,6-glucosaminyl-alpha-phosphate 4-O'-phosphotransferase [c] (rxn03181_c), EC 2.7.1.130
   ATP + Lipid A disaccharide -> ADP + H+ + Lipid IV(A)  (cytosol)
   Genes: MXAN_4711
   Rhea 20703, 20701; KEGG R04657; MetaNetX MNXR104762